One subsystem of AGORA2 Escherichia coli TA271, a genome-scale metabolic model of Escherichia coli TA271, version 2.01: 7 reactions and 10 genes.

1. N-acetylglutamate synthase, EC 2.3.1.1
   Acetyl-CoA + L-glutamate → N-acetyl-L-glutamate(2-) + CoA + H+  (cytosol)
   Genes: 656443.3.3581_1.peg

2. Acetylornithine deacetylase, reversible, EC 3.5.1.14, 3.5.1.16
   N(2)-acetyl-L-ornithine + H2O ⇌ Acetate + Ornithine  (cytosol)
   Genes: 656443.3.1639_14.peg or 656443.3.2423_10.peg or 656443.3.3414_14.peg or 656443.3.4247_8.peg

3. ornithine carbamoyltransferase, EC 2.1.3.3
   Carbamoyl phosphate + Ornithine ⇌ L-citrulline + H+ + phosphate  (cytosol)
   Genes: 656443.3.5292_21.peg

4. Ornithine Decarboxylase, EC 4.1.1.17
   H+ + Ornithine → CO2 + Putrescine  (cytosol)
   Genes: ECLG_RS07055

5. Spermidine Synthase, EC 2.5.1.16
   S-Adenosylmethioninamine + Putrescine → 5-Methylthioadenosine + H+ + Spermidine  (cytosol)
   Genes: ECLG_RS21605

6. N-acetyl-g-glutamyl-phosphate reductase, EC 1.2.1.38
   2-acetamido-5-oxopentanoate + NADP+ + phosphate ⇌ N-acetyl-L-gamma-glutamyl phosphate(3-) + H+ + NADPH  (cytosol)
   Genes: 656443.3.4931_5.peg or 656443.3.4932_5.peg

7. L-Glutamate 5-Semialdehyde Dehydratase (Spontaneous)
   L-Glutamate 5-semialdehyde → 1-Pyrroline-5-carboxylate + H2O + H+  (cytosol)

Genes: 656443.3.3581_1.peg, 656443.3.1639_14.peg, 656443.3.2423_10.peg, 656443.3.3414_14.peg, 656443.3.4247_8.peg, 656443.3.4931_5.peg, 656443.3.4932_5.peg, 656443.3.5292_21.peg, ECLG_RS07055, ECLG_RS21605

Subsystem: Urea cycle